Transport in Limosilactobacillus reuteri
Subsystem of Lactobacillus reuteri strain KLR4001 (Tjmoutinho/Lactobacillus), a genome-scale metabolic model of Limosilactobacillus reuteri. It holds 90 reactions and 61 genes.
The model file names no subsystems; reactions are grouped by the subsystem or pathway that their identifiers have in BiGG, VMH, KEGG or MetaCyc, so a group may be only a fragment of its pathway.

- 2 H+ [cytosol] + H2 [cytosol] + Ubiquinone-8 [cytosol] → 2 H+ [extracellular] + Ubiquinol-8 [cytosol]. hydrogenase (ubiquinone-8: 2 protons) (EC 1.18.99.1), encoded by 1598_._303_._peg_._461.
- H2O [cytosol] + ATP [cytosol] + L-methionine R-oxide [extracellular] → ADP [cytosol] + Phosphate [cytosol] + H+ [cytosol] + L-methionine R-oxide [cytosol]. L-methionine R-oxide transport via ABC system, encoded by (1598_._303_._peg_._1346 or 1598_._303_._peg_._2072 or 1598_._303_._peg_._788) and 1598_._303_._peg_._1348.
- H2O [cytosol] + ATP [cytosol] + Pb [cytosol] → ADP [cytosol] + Phosphate [cytosol] + H+ [cytosol] + Pb [extracellular]. Lead (Pb+2) ABC transporter, encoded by 1598_._303_._peg_._1360 or 1598_._303_._peg_._1570 or 1598_._303_._peg_._2132 or 1598_._303_._peg_._699.
- Glycine [extracellular] + H+ [extracellular] ⇌ Glycine [cytosol] + H+ [cytosol]. glycine transport in/out via proton symport (EC 2.A.3.1.-), encoded by 1598_._303_._peg_._1999 or 1598_._303_._peg_._338.
- Phosphoenolpyruvate [cytosol] + Salicin [extracellular] ⇌ Pyruvate [cytosol] + Salicin-6P [cytosol]. salicin transport via PEP:Pyr PTS, encoded by 1598_._303_._peg_._1610 or 1598_._303_._peg_._759.
- Phosphoenolpyruvate [cytosol] + GLUM [extracellular] ⇌ Pyruvate [cytosol] + D-Glucosamine phosphate [cytosol]. D-glucosamine transport via PEP:Pyr PTS, encoded by 1598_._303_._peg_._1610 or 1598_._303_._peg_._759.
- Phosphoenolpyruvate [cytosol] + D-Fructose [extracellular] ⇌ Pyruvate [cytosol] + D-fructose-1-phosphate [cytosol]. D-fructose transport via PEP:Pyr PTS, encoded by 1598_._303_._peg_._1610 or 1598_._303_._peg_._759.
- Phosphoenolpyruvate [cytosol] + D-Mannitol [extracellular] ⇌ Pyruvate [cytosol] + D-mannitol-1-phosphate [cytosol]. mannitol transport via PEP:Pyr PTS, encoded by 1598_._303_._peg_._1610 or 1598_._303_._peg_._759.
- Phosphoenolpyruvate [cytosol] + Maltose [extracellular] ⇌ Pyruvate [cytosol] + maltose-6-phosphate [cytosol]. maltose transport via PEP:Pyr PTS, encoded by 1598_._303_._peg_._1610 or 1598_._303_._peg_._759.
- Phosphoenolpyruvate [cytosol] + Sucrose [extracellular] ⇌ Pyruvate [cytosol] + 6-Phosphosucrose [cytosol]. sucrose transport via PEP:Pyr PTS, encoded by 1598_._303_._peg_._1610 or 1598_._303_._peg_._759.
- Phosphoenolpyruvate [cytosol] + Dulcose [extracellular] ⇌ Pyruvate [cytosol] + Galactitol 1-phosphate [cytosol]. Galactitol transport via PEP:Pyr PTS, encoded by (1598_._303_._peg_._1610 or 1598_._303_._peg_._759) and 1598_._303_._peg_._1387.
- Phosphoenolpyruvate [cytosol] + N-Acetyl-D-glucosamine [extracellular] ⇌ Pyruvate [cytosol] + N-Acetyl-D-glucosamine 6-phosphate [cytosol]. N-Acetyl-D-glucosamine transport via PEP:Pyr PTS, encoded by 1598_._303_._peg_._1610 or 1598_._303_._peg_._759.
- Phosphoenolpyruvate [cytosol] + Ursin [extracellular] ⇌ Pyruvate [cytosol] + Arbutin-6P [cytosol]. arbutin transport via PEP:Pyr PTS, encoded by 1598_._303_._peg_._1610 or 1598_._303_._peg_._759.
- Phosphoenolpyruvate [cytosol] + Sorbitol [extracellular] ⇌ Pyruvate [cytosol] + Sorbitol 6-phosphate [cytosol]. D-sorbitol transport via PEP:Pyr PTS, encoded by 1598_._303_._peg_._1610 or 1598_._303_._peg_._759.
- Phosphoenolpyruvate [cytosol] + D-Mannose [extracellular] ⇌ Pyruvate [cytosol] + D-mannose-6-phosphate [cytosol]. D-mannose transport via PEP:Pyr PTS, encoded by 1598_._303_._peg_._1610 or 1598_._303_._peg_._759.
- D-Glucose [extracellular] + Phosphoenolpyruvate [cytosol] ⇌ Pyruvate [cytosol] + D-glucose-6-phosphate [cytosol]. D-glucose transport via PEP:Pyr PTS, encoded by 1598_._303_._peg_._1610 or 1598_._303_._peg_._759.
- Phosphoenolpyruvate [cytosol] + TRHL [extracellular] ⇌ Pyruvate [cytosol] + Trehalose 6-phosphate [cytosol]. trehalose transport via PEP:Pyr PTS, encoded by 1598_._303_._peg_._1610 or 1598_._303_._peg_._759.
- Phosphoenolpyruvate [cytosol] + CELB [extracellular] ⇌ Pyruvate [cytosol] + cellobiose 6-phoshate [cytosol]. cellobiose transport via PEP:Pyr PTS, encoded by 1598_._303_._peg_._865.
- H2O [cytosol] + ATP [cytosol] + Cd2+ [cytosol] → ADP [cytosol] + Phosphate [cytosol] + H+ [cytosol] + Cd2+ [extracellular]. Cadmium-translocating P-type ATPase (EC 3.6.3.3, 3.6.3.46, 3.A.3.-.-), encoded by 1598_._303_._peg_._1360 or 1598_._303_._peg_._1570 or 1598_._303_._peg_._2132 or 1598_._303_._peg_._699.
- H2O [cytosol] → H2O [extracellular]. H2Ot5, no gene assigned.
- L-Glutamate [extracellular] + Na+ [extracellular] ⇌ L-Glutamate [cytosol] + Na+ [cytosol]. Na+/glutamate symport, encoded by 1598_._303_._peg_._224.
- H+ [extracellular] + L-Arabinose [extracellular] ⇌ H+ [cytosol] + L-Arabinose [cytosol]. L-arabinose transport via proton symport, encoded by 1598_._303_._peg_._784.
- H+ [extracellular] + GLCN [extracellular] ⇌ H+ [cytosol] + GLCN [cytosol]. D-gluconate transport via proton symport, reversible, encoded by 1598_._303_._peg_._1317.
- NH3 [extracellular] ⇌ NH3 [cytosol]. Ammonia transport via diffusion, encoded by 1598_._303_._peg_._1907 or 1598_._303_._peg_._1908.
- L-Arginine [extracellular] + Ornithine [cytosol] ⇌ L-Arginine [cytosol] + Ornithine [extracellular]. arginine/ornithine antiporter, encoded by 1598_._303_._peg_._1057 or 1598_._303_._peg_._1058 or 1598_._303_._peg_._1735 or 1598_._303_._peg_._629 or 1598_._303_._peg_._711 or 1598_._303_._peg_._712.
- H2O [cytosol] + ATP [cytosol] + Fe2+ [extracellular] → ADP [cytosol] + Phosphate [cytosol] + H+ [cytosol] + Fe2+ [cytosol]. iron (II) transport via ABC system, encoded by 1598_._303_._peg_._1648.
- H2O [cytosol] + ATP [cytosol] + Phosphate [extracellular] ⇌ ADP [cytosol] + 2 Phosphate [cytosol] + H+ [cytosol]. phosphate-transporting ATPase (EC 3.6.3.27, 3.A.1.7.-, 7.3.2.1), encoded by 1598_._303_._peg_._1091 and 1598_._303_._peg_._1092 and 1598_._303_._peg_._1093 and 1598_._303_._peg_._1094.
- H2O [cytosol] + ATP [cytosol] + L-Methionine [extracellular] → ADP [cytosol] + Phosphate [cytosol] + L-Methionine [cytosol] + H+ [cytosol]. nonpolar-amino-acid-transporting ATPase (EC 3.6.3.22), encoded by (1598_._303_._peg_._1346 or 1598_._303_._peg_._2072 or 1598_._303_._peg_._788) and 1598_._303_._peg_._1348.
- 0.5 O2 [cytosol] + 2.5 H+ [cytosol] + Ubiquinol-8 [cytosol] → H2O [cytosol] + 2.5 H+ [extracellular] + Ubiquinone-8 [cytosol]. cytochrome oxidase bo3 (ubiquinol-8: 2.5 protons), encoded by 1598_._303_._peg_._460 and 1598_._303_._peg_._461.
- H2O [cytosol] + ATP [cytosol] + Zn2+ [extracellular] → ADP [cytosol] + Phosphate [cytosol] + Zn2+ [cytosol] + H+ [cytosol]. zinc transport via ABC system (EC 3.A.1.15.-, 7.2.2.s), encoded by 1598_._303_._peg_._879.
- NADH [cytosol] + 3.8 H+ [cytosol] + 2-Demethylmenaquinone 8 [cytosol] ⇌ NAD [cytosol] + 2.8 H+ [extracellular] + 2-Demethylmenaquinol 8 [cytosol]. NADH dehydrogenase (demethylmenaquinone-8 & 2.8 protons) (EC 1.6.5.3), encoded by 1598_._303_._peg_._19 or 1598_._303_._peg_._21.
- H+ [extracellular] + D-Serine [extracellular] ⇌ H+ [cytosol] + D-Serine [cytosol]. D-serine transport via proton symport (EC 2.A.3.1.-), encoded by 1598_._303_._peg_._1999 or 1598_._303_._peg_._338.
- L-Serine [extracellular] + H+ [extracellular] ⇌ L-Serine [cytosol] + H+ [cytosol]. SERt2 (EC 2.A.42.-.-), encoded by 1598_._303_._peg_._1999 or 1598_._303_._peg_._338.
- H+ [extracellular] + Xylose [extracellular] ⇌ H+ [cytosol] + Xylose [cytosol]. D-xylose transport in via proton symport, encoded by 1598_._303_._peg_._784.
- H2O [cytosol] + ATP [cytosol] + D-Methionine [extracellular] → ADP [cytosol] + Phosphate [cytosol] + H+ [cytosol] + D-Methionine [cytosol]. D-methionine transport via ABC system (EC 7.4.2.j), encoded by (1598_._303_._peg_._1346 or 1598_._303_._peg_._2072 or 1598_._303_._peg_._788) and 1598_._303_._peg_._1348.
- H+ [extracellular] + XAN [extracellular] ⇌ H+ [cytosol] + XAN [cytosol]. Xanthine ion-coupled transport (EC 2.A.40.-.-), encoded by 1598_._303_._peg_._1055.
- NADH [cytosol] + 4.5 H+ [cytosol] + Ubiquinone-8 [cytosol] ⇌ NAD [cytosol] + 3.5 H+ [extracellular] + Ubiquinol-8 [cytosol]. NADH dehydrogenase (ubiquinone-8 & 3.5 protons) (EC 1.6.5.3), encoded by 1598_._303_._peg_._19 or 1598_._303_._peg_._21.
- H+ [extracellular] + Allantoin [extracellular] ⇌ H+ [cytosol] + Allantoin [cytosol]. allantoin transport in via proton symport, encoded by 1598_._303_._peg_._1271.
- H+ [extracellular] + Riboflavin [extracellular] ⇌ H+ [cytosol] + Riboflavin [cytosol]. riboflavin transport in via proton symport, encoded by 1598_._303_._peg_._496.
- H+ [extracellular] + D-Alanine [extracellular] ⇌ H+ [cytosol] + D-Alanine [cytosol]. D-alanine transport via proton symport (EC 2.A.3.1.-), encoded by (1598_._303_._peg_._1999 or 1598_._303_._peg_._338) or (1598_._303_._peg_._1999 or 1598_._303_._peg_._338).
- H+ [extracellular] + Galactose [extracellular] ⇌ H+ [cytosol] + Galactose [cytosol]. D-galactose transport in via proton symport, encoded by 1598_._303_._peg_._784 or 1598_._303_._peg_._2202.
- H+ [extracellular] + Cytosine [extracellular] ⇌ H+ [cytosol] + Cytosine [cytosol]. cytosine transport in via proton symport, encoded by 1598_._303_._peg_._643 or 1598_._303_._peg_._1271.
- L-Malate [extracellular] + Na+ [extracellular] ⇌ L-Malate [cytosol] + Na+ [cytosol]. Na+/malate symporter, encoded by 1598_._303_._peg_._1833.
- H+ [extracellular] + L-Malate [extracellular] ⇌ H+ [cytosol] + L-Malate [cytosol]. Maltose permease MAL31 (EC 2.A.56.-.-), encoded by 1598_._303_._peg_._1833.
- H+ [extracellular] + Thiamin [extracellular] ⇌ H+ [cytosol] + Thiamin [cytosol]. Thiamine transporter, encoded by 1598_._303_._peg_._1271.
- L-Lysine [extracellular] + H+ [extracellular] ⇌ L-Lysine [cytosol] + H+ [cytosol]. L-lysine reversible transport via proton symport, encoded by 1598_._303_._peg_._1862.
- H2O [cytosol] + ATP [cytosol] + fe3 [extracellular] → ADP [cytosol] + Phosphate [cytosol] + H+ [cytosol] + fe3 [cytosol]. ATP phosphohydrolase (ferric-ion-transporting) (EC 3.6.3.30, 7.2.2.e), no gene assigned.
- H+ [cytosol] + Na+ [extracellular] ⇌ H+ [extracellular] + Na+ [cytosol]. Proton sodium antiport, encoded by 1598_._303_._peg_._898 or 1598_._303_._peg_._1919 or (1598_._303_._peg_._1919 and 1598_._303_._peg_._911).
- Mn2+ [extracellular] + H+ [extracellular] → Mn2+ [cytosol] + H+ [cytosol]. manganese transport in via proton symport (EC 2.A.55.-.-), encoded by 1598_._303_._peg_._1106 or 1598_._303_._peg_._721.
- Co2+ [cytosol] ⇌ Co2+ [extracellular]. cobalt transport in/out via permease (no H+), encoded by 1598_._303_._peg_._1052.
- 2 H+ [cytosol] + Nitrate [cytosol] + Ubiquinol-8 [cytosol] → H2O [cytosol] + 2 H+ [extracellular] + Nitrite [cytosol] + Ubiquinone-8 [cytosol]. Nitrate reductase (Ubiquinol-8) (EC 1.7.99.4), encoded by (1598_._303_._peg_._1046 or 1598_._303_._peg_._1381) and 1598_._303_._peg_._1044 and 1598_._303_._peg_._1045 and 1598_._303_._peg_._1380.
- 2 H+ [cytosol] + Nitrate [cytosol] + Menaquinol 8 [cytosol] ⇌ H2O [cytosol] + 2 H+ [extracellular] + Nitrite [cytosol] + Menaquinone 8 [cytosol]. Nitrate reductase (Menaquinol-8), encoded by (1598_._303_._peg_._1046 or 1598_._303_._peg_._1381) and 1598_._303_._peg_._1044 and 1598_._303_._peg_._1045 and 1598_._303_._peg_._1380.
- NADH [cytosol] + 3 H+ [cytosol] + Menaquinone 8 [cytosol] → NAD [cytosol] + 2 H+ [extracellular] + Menaquinol 8 [cytosol]. NADH dehydrogenase (menaquinone-8 & 2 protons) (EC 1.6.5.3), encoded by 1598_._303_._peg_._19 or 1598_._303_._peg_._21.
- 0.5 O2 [cytosol] + 2 H+ [cytosol] + Menaquinol 8 [cytosol] → H2O [cytosol] + 2 H+ [extracellular] + Menaquinone 8 [cytosol]. cytochrome oxidase bd (menaquinol-8: 2 protons), encoded by 1598_._303_._peg_._461 or 1598_._303_._peg_._460.
- H2O [cytosol] + ATP [cytosol] + L-Methionine S-oxide [extracellular] → ADP [cytosol] + Phosphate [cytosol] + H+ [cytosol] + L-Methionine S-oxide [cytosol]. L-methionine S-oxide transport via ABC system, encoded by (1598_._303_._peg_._1346 or 1598_._303_._peg_._2072 or 1598_._303_._peg_._788) and 1598_._303_._peg_._1348.
- Cl- [cytosol] ⇌ Cl- [extracellular]. chlorideion transport out via diffusion, encoded by 1598_._303_._peg_._1766.
- 2-Oxoglutarate [extracellular] + H+ [extracellular] ⇌ 2-Oxoglutarate [cytosol] + H+ [cytosol]. Transport of a-ketoglutarate, extracellular (EC 2.A.1.6.-), encoded by 1598_._303_._peg_._1833.
- H2O [cytosol] + ATP [cytosol] + Hg2+ [cytosol] → ADP [cytosol] + Phosphate [cytosol] + H+ [cytosol] + Hg2+ [extracellular]. Mercury (Hg+2) ABC transporter, encoded by 1598_._303_._peg_._1360 or 1598_._303_._peg_._1570 or 1598_._303_._peg_._2132 or 1598_._303_._peg_._699.
- H+ [extracellular] + HYXN [extracellular] ⇌ H+ [cytosol] + HYXN [cytosol]. Hypoxanthine ion-coupled transport, encoded by 1598_._303_._peg_._766.
- H2O [cytosol] + ATP [cytosol] + BIOT [extracellular] → ADP [cytosol] + Phosphate [cytosol] + H+ [cytosol] + BIOT [cytosol]. Biotin ABC transporter, encoded by 1598_._303_._peg_._579.
- O2 [extracellular] ⇌ O2 [cytosol]. O2 transport via diffusion, no gene assigned.
- H+ [extracellular] + Uracil [extracellular] ⇌ H+ [cytosol] + Uracil [cytosol]. Uracil permease (EC 2.A.40.-.-), encoded by 1598_._303_._peg_._1271 or 1598_._303_._peg_._756.
- H2O [cytosol] + ATP [cytosol] + L-Glutamine [extracellular] → ADP [cytosol] + Phosphate [cytosol] + L-Glutamine [cytosol] + H+ [cytosol]. ATP phosphohydrolase (polar-amino-acid-importing) (EC 3.6.3.21, 7.4.2.1), encoded by 1598_._303_._peg_._1851.
- K+ [extracellular] ⇌ K+ [cytosol]. Potassium uptake (EC 1.A.1.-.-), encoded by 1598_._303_._peg_._293.
- H2O [cytosol] + ATP [cytosol] + Thiamin [extracellular] → ADP [cytosol] + Phosphate [cytosol] + H+ [cytosol] + Thiamin [cytosol]. thiamine transport via ABC system (EC 7.6.2.p), encoded by 1598_._303_._peg_._1916 and 1598_._303_._peg_._1917.
- CO2 [extracellular] ⇌ CO2 [cytosol]. CO2 transporter via diffusion, no gene assigned.
- H+ [extracellular] + ocdca [extracellular] → H+ [cytosol] + ocdca [cytosol]. Octadecanoate transport via proton symport, no gene assigned.
- L-Tryptophan [extracellular] + H+ [extracellular] → L-Tryptophan [cytosol] + H+ [cytosol]. L-tryptophan transport in via proton symport (EC 2.A.3.1.-), no gene assigned.
- H+ [cytosol] + S-Methyl-L-methionine [cytosol] → H+ [extracellular] + S-Methyl-L-methionine [extracellular]. S-methylmethionine permease, no gene assigned.
- H+ [extracellular] + L-Valine [extracellular] → H+ [cytosol] + L-Valine [cytosol]. L-valine transport in via proton symport, no gene assigned.
- H2O [cytosol] + ATP [cytosol] + Heme [extracellular] → ADP [cytosol] + Phosphate [cytosol] + Heme [cytosol] + H+ [cytosol]. Heme transport via ABC system, no gene assigned.
- NADP [extracellular] → NADP [cytosol]. NADP transporter, no gene assigned.
- H2O [cytosol] + ATP [cytosol] + Spermidine [extracellular] → ADP [cytosol] + Phosphate [cytosol] + H+ [cytosol] + Spermidine [cytosol]. spermidine transport via ABC system (EC 3.6.3.31), no gene assigned.
- H+ [extracellular] + L-Tyrosine [extracellular] → H+ [cytosol] + L-Tyrosine [cytosol]. TYRt6 (EC 2.A.3.1.-), no gene assigned.
- Menaquinone 7 [extracellular] → Menaquinone 7 [cytosol]. Menaquinone transport, no gene assigned.
- Oxidized glutathione [extracellular] → Oxidized glutathione [cytosol]. oxidized glutathione irreversible uniport, no gene assigned.
- CoA [extracellular] → CoA [cytosol]. CoA transporter, no gene assigned.
- H+ [extracellular] + Guanosine [extracellular] → H+ [cytosol] + Guanosine [cytosol]. Guanosine ion-coupled transport, no gene assigned.
- H2O [cytosol] + ATP [cytosol] + L-Leucine [extracellular] → ADP [cytosol] + Phosphate [cytosol] + H+ [cytosol] + L-Leucine [cytosol]. nonpolar-amino-acid-transporting ATPase (EC 3.6.3.22), no gene assigned.
- Ca2+ [extracellular] + H+ [cytosol] → Ca2+ [cytosol] + H+ [extracellular]. calcium transport in/out via proton antiporter (EC 2.A.19.-.-), no gene assigned.
- S-Ribosylhomocysteine [extracellular] → S-Ribosylhomocysteine [cytosol]. S-Adenosyl-L-homocysteine transporter, no gene assigned.
- H+ [extracellular] + Folate [extracellular] → H+ [cytosol] + Folate [cytosol]. folate transport via proton simport, no gene assigned.
- H+ [extracellular] + L-Isoleucine [extracellular] → H+ [cytosol] + L-Isoleucine [cytosol]. Branched chain amino acid:H+ symporter (Isoleucine), no gene assigned.
- L-Phenylalanine [extracellular] + H+ [extracellular] → L-Phenylalanine [cytosol] + H+ [cytosol]. PHEt6 (EC 2.A.3.1.-), no gene assigned.
- Sulfate [extracellular] + H+ [extracellular] → Sulfate [cytosol] + H+ [cytosol]. sulfate transport in via proton symport (EC 2.A.53.-.-), no gene assigned.
- H2O [cytosol] + ATP [cytosol] + L-Histidine [extracellular] → ADP [cytosol] + Phosphate [cytosol] + H+ [cytosol] + L-Histidine [cytosol]. ATP phosphohydrolase (polar-amino-acid-importing) (EC 3.6.3.21), no gene assigned.
- H2O [cytosol] + ATP [cytosol] + Cu2+ [extracellular] → ADP [cytosol] + Phosphate [cytosol] + Cu2+ [cytosol] + H+ [cytosol]. Copper transport via ABC system, encoded by 1598_._303_._peg_._1360 or 1598_._303_._peg_._1570 or 1598_._303_._peg_._2132 or 1598_._303_._peg_._699.
- H2O [cytosol] + ATP [cytosol] + Cu2+ [cytosol] → ADP [cytosol] + Phosphate [cytosol] + Cu2+ [extracellular] + H+ [cytosol]. Copper-transporting ATPase (EC 3.6.3.-, 3.6.3.4, 3.A.3.-.-), encoded by 1598_._303_._peg_._1360 or 1598_._303_._peg_._1570 or 1598_._303_._peg_._2132 or 1598_._303_._peg_._699.
- H2O [cytosol] + ATP [cytosol] + Mg [extracellular] → ADP [cytosol] + Phosphate [cytosol] + H+ [cytosol] + Mg [cytosol]. Mg2+-importing ATPase (EC 3.6.3.2, 7.2.2.m), no gene assigned.
- Mg [cytosol] ⇌ Mg [extracellular]. magnesium transport in/out via permease (no H+) (EC 1.A.35.-.-), encoded by 1598_._303_._peg_._1052.

Genes: 1598_._303_._peg_._461, 1598_._303_._peg_._1346, 1598_._303_._peg_._2072, 1598_._303_._peg_._788, 1598_._303_._peg_._1348, 1598_._303_._peg_._1360, 1598_._303_._peg_._1570, 1598_._303_._peg_._2132, 1598_._303_._peg_._699, 1598_._303_._peg_._1999, 1598_._303_._peg_._338, 1598_._303_._peg_._1610, 1598_._303_._peg_._759, 1598_._303_._peg_._224, 1598_._303_._peg_._784, 1598_._303_._peg_._1317, 1598_._303_._peg_._1907, 1598_._303_._peg_._1908, 1598_._303_._peg_._1057, 1598_._303_._peg_._1058, 1598_._303_._peg_._1735, 1598_._303_._peg_._629, 1598_._303_._peg_._711, 1598_._303_._peg_._712, 1598_._303_._peg_._1648, 1598_._303_._peg_._1091, 1598_._303_._peg_._1092, 1598_._303_._peg_._1093, 1598_._303_._peg_._1094, 1598_._303_._peg_._460, 1598_._303_._peg_._879, 1598_._303_._peg_._19, 1598_._303_._peg_._21, 1598_._303_._peg_._1387, 1598_._303_._peg_._1055, 1598_._303_._peg_._1271, 1598_._303_._peg_._496, 1598_._303_._peg_._2202, 1598_._303_._peg_._643, 1598_._303_._peg_._1833, 1598_._303_._peg_._1862, 1598_._303_._peg_._898, 1598_._303_._peg_._1919, 1598_._303_._peg_._911, 1598_._303_._peg_._1046, 1598_._303_._peg_._1381, 1598_._303_._peg_._1044, 1598_._303_._peg_._1045, 1598_._303_._peg_._1380, 1598_._303_._peg_._1106, 1598_._303_._peg_._721, 1598_._303_._peg_._1052, 1598_._303_._peg_._1766, 1598_._303_._peg_._766, 1598_._303_._peg_._579, 1598_._303_._peg_._756, 1598_._303_._peg_._1851, 1598_._303_._peg_._293, 1598_._303_._peg_._1916, 1598_._303_._peg_._1917, 1598_._303_._peg_._865